One subsystem of AGORA2 Cutibacterium acnes HL072PA2, a genome-scale metabolic model of Cutibacterium acnes HL072PA2, version 2.01: 10 reactions and 12 genes.

1. Carbamoyl-Phosphate Synthase (Glutamine-Hydrolysing), EC 6.3.5.5
   2 ATP + L-glutamine + H2O + Bicarbonate → 2 ADP + Carbamoyl phosphate + L-glutamate + 2 H+ + phosphate  (cytosol)
   Genes: 765075.3.2089_1.peg or 765075.3.2090_4.peg

2. aspartate carbamoyltransferase, EC 2.1.3.2
   L-aspartate + Carbamoyl phosphate → N-Carbamoyl-L-aspartate + H+ + phosphate  (cytosol)
   Genes: 765075.3.2092_5.peg

3. Dihydroorotase, EC 3.5.2.3
   (S)-dihydroorotate + H2O ⇌ N-Carbamoyl-L-aspartate + H+  (cytosol)
   Genes: 765075.3.2091_6.peg

4. CTP Synthase (Glutamine), EC 6.3.4.2
   ATP + L-glutamine + H2O + UTP → ADP + CTP + L-glutamate + 2 H+ + phosphate  (cytosol)
   Genes: 765075.3.2459_19.peg

5. Orotidine-5-phosphate pyrophosphate phosphoribosyltransferase, EC 2.4.2.10
   Orotate + 5-Phospho-alpha-D-ribose 1-diphosphate → Orotidine 5-phosphate + Diphosphate  (cytosol)
   Genes: 765075.3.2085_13.peg

6. Orotidine-5-Phosphate Decarboxylase, EC 4.1.1.23
   H+ + Orotidine 5-phosphate → CO2 + UMP  (cytosol)
   Genes: 765075.3.2086_14.peg

7. Uridine Kinase (ATP:Uridine), EC 2.7.1.213, 2.7.1.48
   ATP + Uridine → ADP + H+ + UMP  (cytosol)
   Genes: WP_002515978.1

8. uridine kinase (GTP:Uridine), EC 2.7.1.48
   GTP + Uridine → GDP + H+ + UMP  (cytosol)
   Genes: WP_002515978.1

9. uridine kinase (ITP:Uridine), EC 2.7.1.48
   ITP(3-) + Uridine → H+ + IDP(3-) + UMP  (cytosol)
   Genes: WP_002515978.1

10. yUMP synthetase, EC 4.2.1.70
   alpha-D-Ribose 5-phosphate + uracil ⇌ H2O + Pseudouridine 5-phosphate  (cytosol)
   Genes: (HMPREF9573_RS07645 and HMPREF9573_RS03580) or unknown genes and HMPREF9573_RS00080 and HMPREF9573_RS00715 and unknown genes

Subsystem: Pyrimidine synthesis